One subsystem of AGORA2 Salmonella enterica subsp enterica serovar Enteritidis str 635290 58, a genome-scale metabolic model of Salmonella enterica subsp enterica serovar Enteritidis str 635290 58, version 2.01: 3 reactions and 7 genes.

1. Superoxide Dismutase, EC 1.15.1.1
   2 H+ + 2 superoxide → Hydrogen peroxide + O2  (cytosol)
   Genes: SEEE9058_RS32660 or SEEE9058_RS42385 or (SEEE9058_RS42340 or SEEE9058_RS43665)

2. hydrogen peroxide reductase (thioredoxin), EC 1.11.1.7
   Hydrogen peroxide + Reduced thioredoxin → 2 H2O + Oxidized thioredoxin  (cytosol)
   Genes: SEEE9058_RS24135

3. Hydrogen-Peroxide:Hydrogen-Peroxide Oxidoreductase Ec:1.11.1.6
   2 Hydrogen peroxide → 2 H2O + O2  (cytosol)
   Genes: SEEE9058_RS32390 or SEEE9058_RS27395

Subsystem: ROS detoxification